One subsystem of No description (dengxiao01/model_contorl), a genome-scale metabolic model of Bradyrhizobium diazoefficiens USDA 110: 7 reactions and 7 genes.
The model file names no subsystems; reactions are grouped by the subsystem or pathway that their identifiers have in BiGG, VMH, KEGG or MetaCyc, so a group may be only a fragment of its pathway.

1. mnxr145622, EC 4.2.1.99
   (2S,3R)-3-hydroxybutane-1,2,3-tricarboxylate <=> 2-methyl-cis-aconitate + H2O  (generic compartment 1)
   Genes: acnA;bll0466

2. mnxr146751, EC 5.3.1.5
   D-xylose <=> D-xylulose  (generic compartment 1)
   Genes: xylA;blr1120

3. mnxr188736, EC 2.7.4.23
   5-phospho-alpha-D-ribose 1-diphosphate + ADP <=> ATP + alpha-D-ribose 1,5-bisphosphate  (generic compartment 1)
   Genes: phnN;gmk;blr1228

4. mnxr97802, EC 4.2.1.81
   oxaloacetate + H2O <=> (S,S)-tartrate  (generic compartment 1)
   Genes: tarD;bll6730

5. mnxr99616, EC 2.8.3.16
   oxalate + formyl-CoA <=> formate + oxalyl-CoA  (generic compartment 1)
   Genes: frc;bll3156

6. mnxr99877, EC 1.1.1.49, 1.1.1.8, 1.1.1.94, 1.3.1.20
   H(+) + NADPH + dihydroxyacetone phosphate <=> NADP(+) + sn-glycerol 3-phosphate  (generic compartment 1)
   Genes: gpsA;blr0568

7. mnxr100348, EC 2.7.1.30
   H(+) + ADP + sn-glycerol 3-phosphate <=> ATP + glycerol  (generic compartment 1)
   Genes: glpK;blr1410

Subsystem: Alternate Carbon Metabolism